EMBL GEMs Lactobacillus rhamnosus GG GG ATCC 53103: Transport
Organism: Lactobacillus rhamnosus GG GG ATCC 53103
101 reactions and 104 genes.
The model file names no subsystems; reactions are grouped by the subsystem or pathway that their identifiers have in BiGG, VMH, KEGG or MetaCyc, so a group may be only a fragment of its pathway.

reaction | equation | compartment | EC | gene rule | PMID
2  hydroxymethyl phenol transport inout via proton symport | H+ [extracellular space] + 2 Hydroxymethyl phenol [extracellular space] <-> H+ [cytosol] + 2 Hydroxymethyl phenol [cytosol] | several | - | - | -
2 Phosphoglycolate transport inout via proton symport | H+ [extracellular space] + 2-Phosphoglycolate [extracellular space] <-> 2-Phosphoglycolate [cytosol] + H+ [cytosol] | several | - | - | -
3  AMP transport inout via proton symport | 3'-AMP [extracellular space] + H+ [extracellular space] <-> H+ [cytosol] + 3'-AMP [cytosol] | several | - | - | -
3  CMP transport in via proton symport | 3'-cmp [extracellular space] + H+ [extracellular space] <-> H+ [cytosol] + 3'-cmp [cytosol] | several | - | - | -
Guanosine 3  phsophate transport inout via proton symport | 3'-GMP [extracellular space] + H+ [extracellular space] <-> H+ [cytosol] + 3'-GMP [cytosol] | several | - | - | -
3  UMP transport in via proton symport | 3'-UMP [extracellular space] + H+ [extracellular space] <-> H+ [cytosol] + 3'-UMP [cytosol] | several | - | - | -
L arabinitol transport via passive diffusion | L Arabinitol [extracellular space] <-> L Arabinitol [cytosol] | several | - | - | -
N acetyl D mannosamine proton symport | N-Acetyl-D-mannosamine [extracellular space] + H+ [extracellular space] -> N-Acetyl-D-mannosamine [cytosol] + H+ [cytosol] | several | - | - | -
L-alanine transport via ABC system | ATP [cytosol] + H2O [cytosol] + L-Alanine [extracellular space] -> ADP [cytosol] + L-Alanine [cytosol] + H+ [cytosol] + Phosphate [cytosol] | several | - | WP_005688218.1 and WP_005688219.1 and EL173_RS01535 [WP_005688220_1] and EL173_RS01530 [WP_005688221_1] and WP_005688222.1 | -
Arbutin transport via PEPPyr PTS | Phosphoenolpyruvate [cytosol] + Arbutin [extracellular space] -> Arbutin 6-phosphate [cytosol] + Pyruvate [cytosol] | several | - | EL173_RS09275 [WP_003566007_1] and WP_014569770.1 and WP_014569968.1 | -
Cadmium transport out via ABC system | ATP [cytosol] + Cadmium [cytosol] + H2O [cytosol] -> ADP [cytosol] + H+ [cytosol] + Phosphate [cytosol] + Cadmium [extracellular space] | several | 3.6.3.46 | WP_014568961.1 | -
Cellobiose transport via PEP:Pyr PTS | Phosphoenolpyruvate [cytosol] + Cellobiose [extracellular space] -> Pyruvate [periplasm] + 6pgg c [cytosol] | several | - | WP_005685020.1 or EL173_RS11480 [WP_005698355_1] or (WP_005685147.1 and WP_014569003.1) | -
Choline transport via ABC system | ATP [cytosol] + H2O [cytosol] + Choline [extracellular space] -> ADP [cytosol] + Choline [cytosol] + H+ [cytosol] + Phosphate [cytosol] | several | - | (WP_005716745.1 and WP_005716747.1) or (EL173_RS00410 [WP_005687389_1] and EL173_RS00405 [WP_005687392_1] and EL173_RS00395 [WP_005687395_1] and WP_014568920.1) | -
Choline sulfate transport in via ABC system | ATP [cytosol] + H2O [cytosol] + Choline sulfate [extracellular space] -> ADP [cytosol] + H+ [cytosol] + Phosphate [cytosol] + Choline sulfate [cytosol] | several | - | EL173_RS00410 [WP_005687389_1] and EL173_RS00405 [WP_005687392_1] and EL173_RS00395 [WP_005687395_1] and WP_014568920.1 | -
Citrulline reversible transport via proton symport | H+ [extracellular space] + L-Citrulline [extracellular space] <-> L-Citrulline [cytosol] + H+ [cytosol] | several | - | - | -
Cobalt transport via ABC system | ATP [cytosol] + H2O [cytosol] + Co2+ [extracellular space] -> ADP [cytosol] + Co2+ [cytosol] + H+ [cytosol] + Phosphate [cytosol] | several | - | (WP_014569080.1 and WP_014569081.1) or (EL173_RS12615 [WP_005686754_1] and EL173_RS12610 [WP_005686756_1] and WP_014570123.1) | -
COAt | Coenzyme A [extracellular space] <-> Coenzyme A [cytosol] | several | - | - | -
L-carnitine transport via ABC system | ATP [cytosol] + H2O [cytosol] + L-Carnitine [extracellular space] -> ADP [cytosol] + L-Carnitine [cytosol] + H+ [cytosol] + Phosphate [cytosol] | several | - | (WP_005716745.1 and WP_005716747.1) or (EL173_RS00410 [WP_005687389_1] and EL173_RS00405 [WP_005687392_1] and EL173_RS00395 [WP_005687395_1] and WP_014568920.1) | -
Cytosine transport in via proton symport | Cytosine [extracellular space] + H+ [extracellular space] -> Cytosine [cytosol] + H+ [cytosol] | several | - | WP_014569891.1 | -
Diacetyl transport out via proton antiport | H+ [extracellular space] + Diacetyl [cytosol] -> H+ [cytosol] + Diacetyl [extracellular space] | several | - | - | -
D-alanine transport via proton symport | D-Alanine [extracellular space] + H+ [extracellular space] <-> D-Alanine [cytosol] + H+ [cytosol] | several | - | WP_014569202.1 or WP_014569403.1 | -
Dodecanoate transport via proton symport | Dodecanoate (n-C12:0) [periplasm] + H+ [periplasm] -> Dodecanoate (n-C12:0) [cytosol] + H+ [cytosol] | several | - | - | -
Dextrin transport in via proton symport | H+ [extracellular space] + Dextrin [extracellular space] -> H+ [cytosol] + Dextrin [cytosol] | several | - | - | -
Dipeptide transport via ABC system  cgly | ATP [cytosol] + H2O [cytosol] + Cys-Gly [extracellular space] -> ADP [cytosol] + Cys-Gly [cytosol] + H+ [cytosol] + Phosphate [cytosol] | several | - | WP_005692765.1 and WP_005692768.1 and EL173_RS10615 [WP_014569872_1] and WP_014569873.1 | -
D-serine transport via proton symport | H+ [extracellular space] + D-Serine [extracellular space] <-> H+ [cytosol] + D-Serine [cytosol] | several | - | WP_014569202.1 or WP_014569403.1 | -
Iron (II) transport via ABC system | ATP [cytosol] + H2O [cytosol] + Fe2+ [extracellular space] -> ADP [cytosol] + Fe2+ [cytosol] + H+ [cytosol] + Phosphate [cytosol] | several | - | WP_005687698.1 or WP_005687784.1 or (WP_005687698.1 and WP_031541745.1) | -
Iron (III) transport via ABC system | ATP [cytosol] + H2O [cytosol] + Fe3+ [extracellular space] -> ADP [cytosol] + Fe3+ [cytosol] + H+ [cytosol] + Phosphate [cytosol] | several | 3.6.3.30 | WP_005687784.1 | -
Folate transport via proton simport | H+ [extracellular space] + Folate [extracellular space] <-> H+ [cytosol] + Folate [cytosol] | several | - | - | -
D-fructose transport via PEP:Pyr PTS | Phosphoenolpyruvate [cytosol] + D-Fructose [extracellular space] -> D-Fructose 1-phosphate [cytosol] + Pyruvate [cytosol] | several | - | WP_005686490.1 or (WP_005714887.1 and WP_005714903.1) or (EL173_RS09275 [WP_003566007_1] and WP_005686490.1 and WP_014569770.1) or (EL173_RS09275 [WP_003566007_1] and WP_005686507.1 and EL173_RS01685 [WP_005687609_1] and WP_005687936.1 and WP_014569015.1 and WP_014569770.1) | -
Fumarate reversible transport via symport | Fumarate [extracellular space] + H+ [extracellular space] <-> Fumarate [cytosol] + H+ [cytosol] | several | - | WP_014570155.1 | -
D-galactonate transport via proton symport, reversible | D-Galactonate [extracellular space] + H+ [extracellular space] <-> D-Galactonate [cytosol] + H+ [cytosol] | several | - | WP_014569101.1 | -
D galactose transport in via proton symport | D-Galactose [extracellular space] + H+ [extracellular space] -> D-Galactose [cytosol] + H+ [cytosol] | several | - | WP_005686564.1 | -
Galactitol transport via PEP:Pyr PTS | Phosphoenolpyruvate [cytosol] + Galactitol [extracellular space] -> Galactitol 1-phosphate [cytosol] + Pyruvate [cytosol] | several | - | WP_005684936.1 and WP_005687595.1 and WP_005714820.1 | -
D-galacturonate transport via proton symport, reversible | D-Galacturonate [extracellular space] + H+ [extracellular space] <-> D-Galacturonate [cytosol] + H+ [cytosol] | several | - | WP_014569101.1 | -
D-glucosamine transport via PEP:Pyr PTS | Phosphoenolpyruvate [cytosol] + D-Glucosamine [extracellular space] -> D-Glucosamine 6-phosphate [cytosol] + Pyruvate [cytosol] | several | - | EL173_RS09275 [WP_003566007_1] and WP_005688252.1 and WP_014569770.1 | -
Gamma butyrobetaine transport in via ABC system | ATP [cytosol] + H2O [cytosol] + Gamma-butyrobetaine [extracellular space] -> ADP [cytosol] + Gamma-butyrobetaine [cytosol] + H+ [cytosol] + Phosphate [cytosol] | several | - | EL173_RS00410 [WP_005687389_1] and EL173_RS00405 [WP_005687392_1] and EL173_RS00395 [WP_005687395_1] and WP_014568920.1 | -
D gluconate transport via proton symport | H+ [extracellular space] + D Gluconate [extracellular space] -> H+ [cytosol] + D Gluconate [cytosol] | several | - | WP_005685347.1 | -
D-gluconate transport via proton symport, reversible | D-Gluconate [extracellular space] + H+ [extracellular space] <-> D-Gluconate [cytosol] + H+ [cytosol] | several | - | WP_005685347.1 | -
D-glucose transport via PEP:Pyr PTS | Phosphoenolpyruvate [cytosol] + D-Glucose [extracellular space] -> D-Glucose 6-phosphate [cytosol] + Pyruvate [cytosol] | several | - | (WP_005688252.1 and WP_005688255.1) or (EL173_RS09275 [WP_003566007_1] and WP_005688252.1 and WP_014569770.1) | -
D-glucuronate transport via proton symport, reversible | D-Glucuronate [extracellular space] + H+ [extracellular space] <-> D-Glucuronate [cytosol] + H+ [cytosol] | several | - | WP_014569101.1 | -
L-glutamine transport via ABC system | ATP [cytosol] + H2O [cytosol] + L-Glutamine [extracellular space] -> ADP [cytosol] + L-Glutamine [cytosol] + H+ [cytosol] + Phosphate [cytosol] | several | 3.6.3.21 | (WP_014569111.1 and WP_014569172.1 and WP_014569173.1) or (WP_005687202.1 and EL173_RS10350 [WP_005687204_1] and EL173_RS10345 [WP_005687206_1] and EL173_RS10360 [WP_014569837_1]) | -
L-glutamate transport via ABC system | ATP [cytosol] + H2O [cytosol] + L-Glutamate [extracellular space] -> ADP [cytosol] + L-Glutamate [cytosol] + H+ [cytosol] + Phosphate [cytosol] | several | 3.6.3.21 | EL173_RS14445 [WP_005685011_1] and EL173_RS07070 [WP_005685660_1] | -
Glucan transport via ATP transporter | ATP [cytosol] + H2O [cytosol] + Beta-1,3/1,4-glucan (Barley, n=6, Glc beta1->3,4 Glc) [extracellular space] -> ADP [cytosol] + H+ [cytosol] + Phosphate [cytosol] + Beta-1,3/1,4-glucan (Barley, n=6, Glc beta1->3,4 Glc) [cytosol] | several | - | - | -
Glucan transport via ATP transporter | ATP [cytosol] + H2O [cytosol] + Beta-1,3/1,4-glucan (Barley, n=4, Glc beta1->3,4 Glc) [extracellular space] -> ADP [cytosol] + H+ [cytosol] + Phosphate [cytosol] + Beta-1,3/1,4-glucan (Barley, n=4, Glc beta1->3,4 Glc) [cytosol] | several | - | - | -
Glycine betaine transport via ABC system | ATP [cytosol] + H2O [cytosol] + Glycine betaine [extracellular space] -> ADP [cytosol] + Glycine betaine [cytosol] + H+ [cytosol] + Phosphate [cytosol] | several | - | (WP_005716745.1 and WP_005716747.1) or (WP_005684724.1 and WP_005713097.1 and WP_014569933.1) or (EL173_RS00410 [WP_005687389_1] and EL173_RS00405 [WP_005687392_1] and EL173_RS00395 [WP_005687395_1] and WP_014568920.1) | -
Glycine betaine transport via proton symport, reversible | Glycine betaine [extracellular space] + H+ [extracellular space] <-> Glycine betaine [cytosol] + H+ [cytosol] | several | - | - | -
Sn-Glycerol 3-phosphate transport via ABC system | ATP [cytosol] + H2O [cytosol] + Glycerol 3-phosphate [extracellular space] -> ADP [cytosol] + Glycerol 3-phosphate [cytosol] + H+ [cytosol] + Phosphate [cytosol] | several | 3.6.3.20 | WP_005684956.1 and EL173_RS14205 [WP_005684959_1] and WP_005684960.1 | -
Glycerol transport via uniport (facilitated diffusion) | Glycerol [extracellular space] -> Glycerol [cytosol] | several | - | WP_005684154.1 | -
Hexadecanoate transport via proton symport | H+ [periplasm] + Hexadecanoate (n-C16:0) [periplasm] -> H+ [cytosol] + Hexadecanoate (n-C16:0) [cytosol] | several | - | - | -
Hydroquinone transport inout via proton symport | H+ [extracellular space] + Hydroquinone [extracellular space] <-> H+ [cytosol] + Hydroquinone [cytosol] | several | - | - | -
L-isoleucine transport via ABC system | ATP [cytosol] + H2O [cytosol] + L-Isoleucine [extracellular space] -> ADP [cytosol] + H+ [cytosol] + L-Isoleucine [cytosol] + Phosphate [cytosol] | several | - | WP_005688218.1 and WP_005688219.1 and EL173_RS01535 [WP_005688220_1] and EL173_RS01530 [WP_005688221_1] and WP_005688222.1 | -
L isoleucine reversible transport via proton symport | H+ [extracellular space] + L-Isoleucine [extracellular space] <-> H+ [cytosol] + L-Isoleucine [cytosol] | several | - | brnQ [WP_005685364_1] or WP_014569175.1 | -
Inositol transport in via proton symport | H+ [extracellular space] + Myo-Inositol [extracellular space] <-> H+ [cytosol] + Myo-Inositol [cytosol] | several | - | WP_014570161.1 or WP_015764821.1 | -
Lactose transport via PEP:Pyr PTS | Phosphoenolpyruvate [cytosol] + Lactose [extracellular space] -> Pyruvate [cytosol] + Lactose-6-phosphate [cytosol] | several | - | EL173_RS03180 [WP_005691812_1] and lacF [WP_005691817_1] | -
L-leucine transport via ABC system | ATP [cytosol] + H2O [cytosol] + L-Leucine [extracellular space] -> ADP [cytosol] + H+ [cytosol] + L-Leucine [cytosol] + Phosphate [cytosol] | several | - | WP_005688218.1 and WP_005688219.1 and EL173_RS01535 [WP_005688220_1] and EL173_RS01530 [WP_005688221_1] and WP_005688222.1 | -
L leucine reversible transport via proton symport | H+ [extracellular space] + L-Leucine [extracellular space] <-> H+ [cytosol] + L-Leucine [cytosol] | several | - | brnQ [WP_005685364_1] or WP_014569175.1 | -
Laminoribiose transport via ABC-transporter | ATP [cytosol] + H2O [cytosol] + Laminaribiose [extracellular space] -> ADP [cytosol] + H+ [cytosol] + Phosphate [cytosol] + Laminaribiose [cytosol] | several | - | - | -
L malate reversible transport via proton symport | H+ [extracellular space] + L-Malate [extracellular space] <-> H+ [cytosol] + L-Malate [cytosol] | several | - | WP_014570155.1 | -
Namalate symporter | L-Malate [extracellular space] + Sodium [extracellular space] -> L-Malate [cytosol] + Sodium [cytosol] | several | - | WP_014570217.1 | -
MALTHPabc | ATP [cytosol] + H2O [cytosol] + Maltoheptaose [extracellular space] -> ADP [cytosol] + H+ [cytosol] + Maltoheptaose [cytosol] + Phosphate [cytosol] | several | - | - | -
Maltose transport via PEP:Pyr PTS | Phosphoenolpyruvate [cytosol] + Maltose [extracellular space] -> Maltose 6'-phosphate [cytosol] + Pyruvate [cytosol] | several | - | - | -
D-mannose transport via PEP:Pyr PTS | Phosphoenolpyruvate [cytosol] + D-Mannose [extracellular space] -> D-Mannose 6-phosphate [cytosol] + Pyruvate [cytosol] | several | - | WP_014569057.1 or (EL173_RS09275 [WP_003566007_1] and WP_014569067.1 and WP_014569770.1) | -
L-methionine transport via ABC system | ATP [cytosol] + H2O [cytosol] + L-Methionine [extracellular space] -> ADP [cytosol] + H+ [cytosol] + L-Methionine [cytosol] + Phosphate [cytosol] | several | - | (EL173_RS06275 [WP_005684887_1] and WP_005684888.1 and WP_005685714.1) or (EL173_RS06275 [WP_005684887_1] and WP_005684888.1 and WP_014569127.1) | -
L methionine S oxide transport via ABC system | ATP [cytosol] + H2O [cytosol] + L Methionine S oxide [extracellular space] -> ADP [cytosol] + H+ [cytosol] + Phosphate [cytosol] + L Methionine S oxide [cytosol] | several | - | EL173_RS06275 [WP_005684887_1] and WP_005684888.1 and WP_014569127.1 | -
L methionine R oxide transport via ABC system | ATP [cytosol] + H2O [cytosol] + L methionine R oxide [extracellular space] -> ADP [cytosol] + H+ [cytosol] + Phosphate [cytosol] + L methionine R oxide [cytosol] | several | - | EL173_RS06275 [WP_005684887_1] and WP_005684888.1 and WP_014569127.1 | -
Magnesium transport via ABC system | ATP [cytosol] + H2O [cytosol] + Magnesium [extracellular space] -> ADP [cytosol] + H+ [cytosol] + Magnesium [cytosol] + Phosphate [cytosol] | several | 3.6.3.2 | EL173_RS04760 [WP_005688655_1] | -
Manganese transport via ABC system | ATP [cytosol] + H2O [cytosol] + Mn2+ [extracellular space] -> ADP [cytosol] + H+ [cytosol] + Mn2+ [cytosol] + Phosphate [cytosol] | several | 3.6.3.35 | EL173_RS12425 [WP_005686804_1] and WP_014569555.1 and WP_014570102.1 | -
Mannitol transport via PEP:Pyr PTS | Phosphoenolpyruvate [cytosol] + D-Mannitol [extracellular space] -> D-Mannitol 1-phosphate [cytosol] + Pyruvate [cytosol] | several | - | EL173_RS09275 [WP_003566007_1] and WP_014569770.1 and WP_014570237.1 | -
Manganese transport in via proton symport | H+ [extracellular space] + Mn2+ [extracellular space] -> H+ [cytosol] + Mn2+ [cytosol] | several | - | EL173_RS12380 [WP_005686822_1] | -
Sodium proton antiporter (H:NA is 2) | Sodium [cytosol] + 2 H+ [extracellular space] -> 2 H+ [cytosol] + Sodium [extracellular space] | several | - | WP_014569211.1 | -
O-antigen unit (O5) translocase | H+ [periplasm] + Undecaprenyl diphosphate galactose-rhamnose-mannose-abequose-acetyl [cytosol] -> H+ [cytosol] + Undecaprenyl diphosphate galactose-rhamnose-mannose-abequose-acetyl [periplasm] | several | - | - | -
O-antigen unit (O5) translocase | Undecaprenyl diphosphate galactose-rhamnose-mannose-abequose-acetyl [periplasm] -> Undecaprenyl diphosphate galactose-rhamnose-mannose-abequose-acetyl [extracellular space] | several | - | - | -
Octadecanoate transport via proton symport | H+ [periplasm] + Octadecanoate (n-C18:0) [periplasm] -> H+ [cytosol] + Octadecanoate (n-C18:0) [cytosol] | several | - | - | -
Octadecenoate transport via proton symport | H+ [periplasm] + Octadecenoate (n-C18:1) [periplasm] -> H+ [cytosol] + Octadecenoate (n-C18:1) [cytosol] | several | - | - | -
Pdima translocase | Phthiocerol dimycocerosate A (Mtb) [cytosol] -> Phthiocerol dimycocerosate A (Mtb) [extracellular space] | several | - | - | -
L phenylalanine reversible transport via proton symport | H+ [extracellular space] + L-Phenylalanine [extracellular space] <-> H+ [cytosol] + L-Phenylalanine [cytosol] | several | - | - | -
Phosphate transport via ABC system | ATP [cytosol] + H2O [cytosol] + Phosphate [extracellular space] -> ADP [cytosol] + H+ [cytosol] + 2 Phosphate [cytosol] | several | 3.6.3.27 | pstB [WP_005684501_1] or (WP_005684496.1 and pstC [WP_005684497_1] and pstA [WP_005684499_1] and pstB [WP_005684501_1]) | -
L-proline transport via ABC system | ATP [cytosol] + H2O [cytosol] + L-Proline [extracellular space] -> ADP [cytosol] + H+ [cytosol] + Phosphate [cytosol] + L-Proline [cytosol] | several | - | WP_005716745.1 and WP_005716747.1 | -
O Phospho L serine transport in via proton symport | H+ [extracellular space] + O-Phospho-L-serine [extracellular space] <-> H+ [cytosol] + O-Phospho-L-serine [cytosol] | several | - | - | -
Riboflavin transport in via proton symport | H+ [extracellular space] + Riboflavin [extracellular space] -> H+ [cytosol] + Riboflavin [cytosol] | several | - | WP_005686444.1 | -
Salicin transport via PEP:Pyr PTS | Phosphoenolpyruvate [cytosol] + Salicin [extracellular space] -> Pyruvate [cytosol] + Salicin 6-phosphate [cytosol] | several | - | EL173_RS09275 [WP_003566007_1] and WP_014569770.1 and WP_014569968.1 | -
L serine reversible transport via proton symport | H+ [extracellular space] + L-Serine [extracellular space] <-> H+ [cytosol] + L-Serine [cytosol] | several | - | WP_014569202.1 or WP_014569403.1 | -
SKMt2 | H+ [extracellular space] + Shikimate [extracellular space] <-> H+ [cytosol] + Shikimate [cytosol] | several | - | - | -
Spermidine transport via ABC system | ATP [cytosol] + H2O [cytosol] + Spermidine [extracellular space] -> ADP [cytosol] + H+ [cytosol] + Phosphate [cytosol] + Spermidine [cytosol] | several | 3.6.3.31 | EL173_RS05270 [WP_005684570_1] and EL173_RS05275 [WP_005684571_1] and EL173_RS05280 [WP_005684572_1] and EL173_RS05265 [WP_005688752_1] | -
Sulfur diffusion | Sulfur [extracellular space] <-> Sulfur [cytosol] | several | - | none (spontaneous) | -
Sucrose transport via PEP:Pyr PTS | Phosphoenolpyruvate [cytosol] + Sucrose [extracellular space] -> Pyruvate [cytosol] + Sucrose 6-phosphate [cytosol] | several | - | EL173_RS09275 [WP_003566007_1] and WP_005687042.1 and WP_014569770.1 | -
Taurine transport via ABC system | ATP [cytosol] + H2O [cytosol] + Taurine [extracellular space] -> ADP [cytosol] + H+ [cytosol] + Phosphate [cytosol] + Taurine [cytosol] | several | 3.6.3.36 | WP_005687425.1 and WP_005687426.1 and WP_005687427.1 | -
Tetradecanoate transport via proton symport | H+ [periplasm] + Tetradecanoate (n-C14:0) [periplasm] -> H+ [cytosol] + Tetradecanoate (n-C14:0) [cytosol] | several | - | - | -
Uracil transport in via proton symport | H+ [extracellular space] + Uracil [extracellular space] -> H+ [cytosol] + Uracil [cytosol] | several | - | WP_005685858.1 | -
Urate permease | H+ [extracellular space] + Urate [extracellular space] <-> H+ [cytosol] + Urate [cytosol] | several | - | EL173_RS05930 [WP_005688928_1] | -
L-valine transport via ABC system | ATP [cytosol] + H2O [cytosol] + L-Valine [extracellular space] -> ADP [cytosol] + H+ [cytosol] + Phosphate [cytosol] + L-Valine [cytosol] | several | - | WP_005688218.1 and WP_005688219.1 and EL173_RS01535 [WP_005688220_1] and EL173_RS01530 [WP_005688221_1] and WP_005688222.1 | -
L valine reversible transport via proton symport | H+ [extracellular space] + L-Valine [extracellular space] <-> H+ [cytosol] + L-Valine [cytosol] | several | - | brnQ [WP_005685364_1] or WP_014569175.1 | -
Xanthine transport in via proton symport | H+ [extracellular space] + Xanthine [extracellular space] -> H+ [cytosol] + Xanthine [cytosol] | several | - | EL173_RS05930 [WP_005688928_1] | -
Xylotriose ABC transport | ATP [cytosol] + H2O [cytosol] + Xylotriose [extracellular space] -> ADP [cytosol] + H+ [cytosol] + Phosphate [cytosol] + Xylotriose [cytosol] | several | - | - | -
Xylobiose ABC transport | ATP [cytosol] + H2O [cytosol] + Xylobiose [extracellular space] -> ADP [cytosol] + H+ [cytosol] + Phosphate [cytosol] + Xylobiose [cytosol] | several | - | - | -
D-xylose transport in via proton symport | H+ [extracellular space] + D-Xylose [extracellular space] -> H+ [cytosol] + D-Xylose [cytosol] | several | - | WP_005686564.1 | -
Zinc transport via ABC system | ATP [cytosol] + H2O [cytosol] + Zinc [extracellular space] -> ADP [cytosol] + H+ [cytosol] + Phosphate [cytosol] + Zinc [cytosol] | several | 3.6.3.5 | EL173_RS12425 [WP_005686804_1] and WP_014569555.1 and WP_014570102.1 | -
Calcium efflux  via ABC system | ATP [cytosol] + Calcium [cytosol] + H2O [cytosol] -> ADP [cytosol] + H+ [cytosol] + Phosphate [cytosol] + Calcium [extracellular space] | several | 3.6.3, 3.6.3.8 | WP_005685389.1 | -
Citrate transport in via Ca complex | Calcium [extracellular space] + Citrate [extracellular space] + H+ [extracellular space] -> Calcium [cytosol] + Citrate [cytosol] + H+ [cytosol] | several | - | EL173_RS09825 [WP_005686012_1] | -
Copper transport via ABC system | ATP [cytosol] + H2O [cytosol] + Cu2+ [extracellular space] -> ADP [cytosol] + Cu2+ [cytosol] + H+ [cytosol] + Phosphate [cytosol] | several | 3.6.3.4 | - | -
Copper export via ATPase | ATP [cytosol] + Cu2+ [cytosol] + H2O [cytosol] -> ADP [cytosol] + H+ [cytosol] + Phosphate [cytosol] + Cu2+ [extracellular space] | several | 3.6.3.4 | WP_014569756.1 | -